A KEGG organism pathway
Organism: Staphylococcus aureus subsp. aureus Z172 (MRSA/VISA) (Prokaryotes > Bacteria > Bacilli > Staphylococcus)
Projected from a reference pathway through KEGG orthologs, so not all of it need apply to this organism.

Reactions:
* 7-Methyl-3-oxo-6-octenoyl-CoA => 5-Methylhex-4-enoyl-CoA. 7-Methyl-3-oxo-6-octenoyl-CoA + CoA <=> 5-Methylhex-4-enoyl-CoA + Acetyl-CoA (R08091, EC 2.3.1.16). Catalysed by acetyl-CoA acyltransferase: fadA (SAZ172_0231).
* 5-Methyl-3-oxo-4-hexenoyl-CoA => 3-Methylcrotonyl-CoA. 5-Methyl-3-oxo-4-hexenoyl-CoA + CoA <=> 3-Methylcrotonyl-CoA + Acetyl-CoA (R08095, EC 2.3.1.16). Catalysed by acetyl-CoA acyltransferase: fadA.

The pathway described above: Pinene, camphor and geraniol degradation - Staphylococcus aureus subsp. aureus Z172 (MRSA/VISA)
KEGG pathway sauz00907
Class: Metabolism > Metabolism of terpenoids and polyketides
